One subsystem of AGORA2 Campylobacter jejuni subsp jejuni PT14, a genome-scale metabolic model of Campylobacter jejuni subsp jejuni PT14, version 2.01: 10 reactions and 12 genes.

1. D-Glutamate hydro-lyase (cyclizing)
   D-Glutamate <=> 5-Oxo-D-proline + Water  (cytosol)
   Genes: A911_RS01530

2. glutamate racemase, EC 5.1.1.3
   D-Glutamate <=> L-glutamate  (cytosol)
   Genes: 1201032.3.1587.peg

3. L-Alanine Transaminase, EC 2.6.1.2
   2-Oxoglutarate + L-alanine <=> L-glutamate + Pyruvate  (cytosol)

4. ATP:L-glutamate 1-phosphotransferase
   ATP + L-glutamate + proton <=> ADP + L-Glutamyl 1-phosphate  (cytosol)
   Genes: WP_002855324.1 or A911_RS06925

5. Glutamine Synthetase, EC 6.3.1.2
   ATP + L-glutamate + Ammonium => ADP + L-glutamine + proton + hydrogenphosphate  (cytosol)
   Genes: 1201032.3.680_18.peg

6. L-Glutamate:NADP+ oxidoreductase (transaminating), EC 1.4.1.13
   2 L-glutamate + Nicotinamide adenine dinucleotide phosphate <=> 2-Oxoglutarate + L-glutamine + proton + Nicotinamide adenine dinucleotide phosphate - reduced  (cytosol)
   Genes: A911_RS00040 and A911_RS00035

7. glutamate synthase (NADH2), EC 1.4.1.13
   2-Oxoglutarate + L-glutamine + proton + Nicotinamide adenine dinucleotide - reduced => 2 L-glutamate + Nicotinamide adenine dinucleotide  (cytosol)
   Genes: 1201032.3.7_1.peg or 1201032.3.8_2.peg

8. Glutamate Decarboxylase, EC 4.1.1.15
   L-glutamate + proton => 4-Aminobutanoate + Carbon dioxide  (cytosol)
   Genes: A911_RS03770 or WP_032599057.1

9. 1-pyrroline-5-carboxylate dehydrogenase, EC 1.5.1.12
   1-Pyrroline-5-carboxylate + 2 Water + Nicotinamide adenine dinucleotide => L-glutamate + proton + Nicotinamide adenine dinucleotide - reduced  (cytosol)
   Genes: A911_RS07395

10. 1-pyrroline-5-carboxylate dehydrogenase, EC 1.5.1.12
   L-Glutamate 5-semialdehyde + Water + Nicotinamide adenine dinucleotide => L-glutamate + 2 proton + Nicotinamide adenine dinucleotide - reduced  (cytosol)
   Genes: A911_RS07395

Genes: WP_002855324.1, A911_RS06925, 1201032.3.680_18.peg, A911_RS03770, WP_032599057.1, A911_RS01530, A911_RS00040, A911_RS00035, 1201032.3.1587.peg, 1201032.3.7_1.peg, 1201032.3.8_2.peg, A911_RS07395

Subsystem: Glutamate metabolism